One subsystem of 131 (SBRG/bigg_models), a genome-scale metabolic model of an organism or community that the file does not name: 21 reactions and 6 genes.

1. Deoxyribose transport via diffusion extracellular to periplasm
   2-Deoxy-D-ribose [extracellular] <=> 2-Deoxy-D-ribose [periplasm]
   Genes: EcE24377A_0273 or EcE24377A_1560 or EcE24377A_2514

2. 3 Phospho D glycerate transport via diffusion extracellular to periplasm
   3-Phospho-D-glycerate [extracellular] <=> 3-Phospho-D-glycerate [periplasm]
   Genes: EcE24377A_0273 or EcE24377A_1560 or EcE24377A_2514

3. Salmochelin SX via diffusion extracellular to periplasm
   Salmochelin-SX [extracellular] <=> Salmochelin-SX [periplasm]
   Genes: EcE24377A_0273 or EcE24377A_1560 or EcE24377A_2514

4. Citrate transport via diffusion extracellular to periplasm
   Isocitrate [extracellular] <=> Isocitrate [periplasm]
   Genes: EcE24377A_0273 or EcE24377A_1560 or EcE24377A_2514

5. L cystine transport via diffusion extracellular to periplasm
   L-Cystine [extracellular] <=> L-Cystine [periplasm]
   Genes: EcE24377A_0273 or EcE24377A_1560 or EcE24377A_2514

6. Oxaloacetate transport via diffusion extracellular to periplasm, EC 5.3.2.2
   Oxaloacetate [extracellular] <=> Oxaloacetate [periplasm]
   Genes: EcE24377A_1560 or EcE24377A_0273 or EcE24377A_2514

7. Tetrathionate transport via diffusion extracellular to periplasm
   Tetrathionate [extracellular] <=> Tetrathionate [periplasm]
   Genes: EcE24377A_0273 or EcE24377A_1560 or EcE24377A_2514

8. D Tagatose transport via diffusion extracellular to periplasm
   D-Tagatose [extracellular] <=> D-Tagatose [periplasm]
   Genes: EcE24377A_0273 or EcE24377A_1560 or EcE24377A_2514

9. Cisaconitat transport via diffusion extracellular to periplasm
   cis-Aconitate [extracellular] <=> cis-Aconitate [periplasm]
   Genes: EcE24377A_0273 or EcE24377A_1560 or EcE24377A_2514

10. Aminoimidazole riboside transport via diffusion extracellular to periplasm
   Aminoimidazole-riboside [extracellular] <=> Aminoimidazole-riboside [periplasm]
   Genes: EcE24377A_0273 or EcE24377A_1560 or EcE24377A_2514

11. AEP transport via diffusion extracellular to periplasm
   2-Aminoethylphosphonate [extracellular] <=> 2-Aminoethylphosphonate [periplasm]
   Genes: EcE24377A_0273 or EcE24377A_1560 or EcE24377A_2514

12. D Glycerate 2 phosphate transport via diffusion extracellular to periplasm
   D-Glycerate-2-phosphate [extracellular] <=> D-Glycerate-2-phosphate [periplasm]
   Genes: EcE24377A_0273 or EcE24377A_1560 or EcE24377A_2514

13. Formamide transport via diffusion extracellular to periplasm
   Formamide [extracellular] <=> Formamide [periplasm]
   Genes: EcE24377A_0273 or EcE24377A_1560 or EcE24377A_2514

14. Cellobiose transport transport via diffusion extracellular to periplasm
   cellobiose [extracellular] <=> Cellobiose [periplasm]
   Genes: EcE24377A_0273 or EcE24377A_1029 or EcE24377A_1560 or EcE24377A_2514

15. Cellobiose transport via permease
   Cellobiose [periplasm] => Cellobiose [cytosol]
   Genes: EcE24377A_1736

16. Raffinose transport transport via diffusion extracellular to periplasm
   Raffinose [extracellular] <=> Raffinose [periplasm]
   Genes: EcE24377A_0273 or EcE24377A_1029 or EcE24377A_1560 or EcE24377A_2514

17. 3 hydroxyphenylacetic acid transport via diffusion extracellular to periplasm
   3 Hydroxyphenylacetic acid [extracellular] <=> 3 Hydroxyphenylacetic acid [periplasm]
   Genes: EcE24377A_0273 or EcE24377A_1029 or EcE24377A_1560 or EcE24377A_2514

18. D Galactosamine transport transport via diffusion extracellular to periplasm
   D Galactosamine [extracellular] <=> D Galactosamine [periplasm]
   Genes: EcE24377A_0273 or EcE24377A_1029 or EcE24377A_1560 or EcE24377A_2514

19. Salicin transport transport via diffusion extracellular to periplasm
   Salicin [extracellular] <=> Salicin [periplasm]
   Genes: EcE24377A_0273 or EcE24377A_1029 or EcE24377A_1560 or EcE24377A_2514

20. Salicin transport via permease
   Salicin [periplasm] => Salicin [cytosol]
   Genes: EcE24377A_1736

21. Sucrose transport via permease
   Sucrose [periplasm] => Sucrose [cytosol]
   Genes: EcE24377A_2646

Subsystem: Transport Outer Membrane Porin